One subsystem of L_lactis_NZ9000 (DriesClose/Validation-PaRMMoSaHN), a genome-scale metabolic model of an organism or community that the file does not name: 7 reactions and 1 gene.

1. glycerol-3-phosphate dehydrogenase (menaquinone 7), EC 1.1.5.3
   Glycerol-3-phosphate + Menaquinone 7 => Glycerone-phosphate + mql7  (cytosol)
   Genes: KDHFCO_05760

2. sn-glycerol 3-phosphate:ubiquinone-8 oxidoreductase, EC 1.1.5.3
   Glycerol-3-phosphate + Ubiquinone-8 => Glycerone-phosphate + Ubiquinol-8  (cytosol)
   Genes: KDHFCO_05760

3. glycerol-3-phosphate dehydrogenase (menaquinone-8), EC 1.1.5.3
   Glycerol-3-phosphate + Menaquinone 8 => Glycerone-phosphate + Menaquinol 8  (cytosol)
   Genes: KDHFCO_05760

4. anaerobic glycerol-3-phosphate dehydrogenase, EC 1.1.5.3
   Glycerol-3-phosphate + 2-Demethylmenaquinone 8 => Glycerone-phosphate + 2-Demethylmenaquinol 8  (cytosol)
   Genes: KDHFCO_05760

5. glycerol-3-phosphate dehydrogenase (methylmenaquinone 7), EC 1.1.5.3
   Glycerol-3-phosphate + methylmenaquinone 7 => Glycerone-phosphate + methymenaquinol 7  (cytosol)
   Genes: KDHFCO_05760

6. sn-glycerol 3-phosphate:ubiquinone oxidoreductase, EC 1.1.5.3
   Glycerol-3-phosphate + Q => Glycerone-phosphate + QH2  (cytosol)
   Genes: KDHFCO_05760

7. sn-glycerol 3-phosphate:quinone oxidoreductase, EC 1.1.5.3
   Glycerol-3-phosphate + Chinone => Glycerone-phosphate + Quinol  (cytosol)
   Genes: KDHFCO_05760

Subsystem: glycerol-3-phosphate to hydrogen peroxide electron transport